beta-Alanine metabolism - Pseudomonas putida GB-1
KEGG pathway ppg00410
Organism: Pseudomonas putida GB-1 (Prokaryotes > Bacteria > other Gammaproteobacteria > Pseudomonas)
Derived from the reference map by orthology, which does not show that the pathway is active here.
Class: Metabolism > Metabolism of other amino acids

Pyrimidine degradation, uracil => beta-alanine, thymine => 3-aminoisobutanoate (module M00046, complete in this genome):
1) Uracil <=> 5,6-Dihydrouracil. 5,6-Dihydrouracil + NAD+ <=> Uracil + NADH + H+ (R00977, EC 1.3.1.1). Catalysed by dihydropyrimidine dehydrogenase (NAD+) subunit PreT: PputGB1_3639; dihydropyrimidine dehydrogenase (NAD+) subunit PreA: PputGB1_3640.
2) 5,6-Dihydrouracil <=> 3-Ureidopropionate. 5,6-Dihydrouracil + H2O <=> 3-Ureidopropionate (R02269, EC 3.5.2.2). Catalysed by dihydropyrimidinase: PputGB1_3638.
3) 3-Ureidopropionate <=> beta-Alanine. 3-Ureidopropionate + H2O <=> beta-Alanine + CO2 + Ammonia (R00905, EC 3.5.1.6). Catalysed by beta-ureidopropionase / N-carbamoyl-L-amino-acid hydrolase: PputGB1_0660, PputGB1_1768, PputGB1_2034, PputGB1_2575, PputGB1_3636.
4) New starting compound: Thymine => (R)-5,6-Dihydrothymine. (R)-5,6-Dihydrothymine + NAD+ <=> Thymine + NADH + H+ (R11026, EC 1.3.1.1). Catalysed by dihydropyrimidine dehydrogenase (NAD+) subunit PreT: PputGB1_3639; dihydropyrimidine dehydrogenase (NAD+) subunit PreA: PputGB1_3640.
5) (R)-5,6-Dihydrothymine => (R)-3-Ureidoisobutyrate. (R)-5,6-Dihydrothymine + H2O <=> (R)-3-Ureidoisobutyrate (R03055, EC 3.5.2.2). Catalysed by dihydropyrimidinase: PputGB1_3638.
6) (R)-3-Ureidoisobutyrate => (R)-3-Amino-2-methylpropanoate. (R)-3-Ureidoisobutyrate + H2O <=> (R)-3-Amino-2-methylpropanoate + CO2 + Ammonia (R04666, EC 3.5.1.6). Catalysed by beta-ureidopropionase / N-carbamoyl-L-amino-acid hydrolase: PputGB1_0660, PputGB1_1768, PputGB1_2034, PputGB1_2575, PputGB1_3636.

Further reactions:
Propanoyl-CoA <=> Propenoyl-CoA. Electron-transferring flavoprotein + Propanoyl-CoA <=> Reduced electron-transferring flavoprotein + Propenoyl-CoA (R04432, EC 1.3.8.1). Catalysed by butyryl-CoA dehydrogenase: PputGB1_1842.
Propenoyl-CoA <=> 3-Hydroxypropionyl-CoA. 3-Hydroxypropionyl-CoA <=> Propenoyl-CoA + H2O (R03045, EC 4.2.1.17). Catalysed by enoyl-CoA hydratase: PputGB1_2612, PputGB1_1843; 3-hydroxyacyl-CoA dehydrogenase / enoyl-CoA hydratase / 3-hydroxybutyryl-CoA epimerase / enoyl-CoA isomerase: PputGB1_1676.
3-Oxopropanoate => Acetyl-CoA. 3-Oxopropanoate + CoA + NAD+ <=> Acetyl-CoA + CO2 + NADH + H+ (R00705, EC 1.2.1.18, 1.2.1.27). Catalysed by malonate-semialdehyde dehydrogenase (acetylating) / methylmalonate-semialdehyde dehydrogenase: PputGB1_0642, PputGB1_4665.
3-Oxopropanoate => Acetyl-CoA. 3-Oxopropanoate + CoA + NADP+ <=> Acetyl-CoA + CO2 + NADPH + H+ (R00706, EC 1.2.1.18). Catalysed by malonate-semialdehyde dehydrogenase (acetylating) / methylmalonate-semialdehyde dehydrogenase: PputGB1_0642, PputGB1_4665.
3-Oxopropanoate <=> beta-Alanine. L-Alanine + 3-Oxopropanoate <=> Pyruvate + beta-Alanine (R00907, EC 2.6.1.18). Catalysed by beta-alanine--pyruvate transaminase: PputGB1_0641.
beta-Alanine => Pantothenate. ATP + (R)-Pantoate + beta-Alanine <=> AMP + Diphosphate + Pantothenate (R02473, EC 6.3.2.1). Catalysed by pantoate--beta-alanine ligase: PputGB1_4699.
3-Aminopropanal => beta-Alanine. 3-Aminopropanal + NAD+ + H2O <=> beta-Alanine + NADH + H+ (R00904, EC 1.2.1.3). Catalysed by aldehyde dehydrogenase (NAD+): PputGB1_2186.
Spermidine => 1,3-Diaminopropane + 4-Aminobutyraldehyde. Spermidine + Oxygen + H2O <=> 1,3-Diaminopropane + 4-Aminobutyraldehyde + Hydrogen peroxide (R01914, EC 1.5.99.6). Catalysed by spermidine dehydrogenase: PputGB1_3728.
4-Aminobutyraldehyde => 4-Aminobutanoate. 4-Aminobutyraldehyde + NAD+ + H2O <=> 4-Aminobutanoate + NADH + H+ (R02549, EC 1.2.1.19, 1.2.1.3). Catalysed by aldehyde dehydrogenase (NAD+): PputGB1_2186; aminobutyraldehyde dehydrogenase: PputGB1_1087.

Modules complete in this genome:
Pyrimidine degradation, uracil => beta-alanine, thymine => 3-aminoisobutanoate (M00046)
